Benzoate degradation in Mycobacterium avium subsp paratuberculosis S5
Subsystem of AGORA2 Mycobacterium avium subsp paratuberculosis S5, a genome-scale metabolic model of Mycobacterium avium subsp paratuberculosis S5, version 2.01. It holds 4 reactions and 10 genes.
Reactions are grouped by the subsystem they have in other AGORA2 strains.

1. 2-Oxo-2,5-dihydrofuran-5-acetate delta3-delat2-isomerase, EC 5.3.3.4
   Muconolactone <=> 5-Oxo-4,5-dihydrofuran-2-acetate  (cytoplasm)
   Genes: D522_RS12405

2. protocatechuate 3,4-dioxygenase, EC 1.13.11.3
   Protocatechuate + O2 => 3-Carboxy-cis,cis-muconate + 2 H+  (cytoplasm)
   Genes: D522_RS14410 or D522_RS14415

3. 2-Carboxy-2,5-dihydro-5-oxofuran-2-acetate lyase (decyclizing), EC 5.5.1.2
   2-Carboxy-2,5-dihydro-5-oxofuran-2-acetate <=> 3-Carboxy-cis,cis-muconate + H+  (cytoplasm)
   Genes: D522_RS14405

4. 4-carboxymuconolactone decarboxylase, EC 4.1.1.44
   2-Carboxy-2,5-dihydro-5-oxofuran-2-acetate + H+ => 5-Oxo-4,5-dihydrofuran-2-acetate + CO2  (cytoplasm)
   Genes: WP_009974886.1 or WP_003879295.1 or D522_RS03985 or D522_RS14720 or WP_003876001.1 or WP_003877736.1

Genes: D522_RS12405, D522_RS14410, D522_RS14415, WP_009974886.1, WP_003879295.1, D522_RS03985, D522_RS14720, WP_003876001.1, WP_003877736.1, D522_RS14405